Cardiolipin Biosynthesis CL(i-13:0/a-17:0/i-13:0/i-20:0) (SMP0056050, PW056968)

Organism: Homo sapiens
Category: Disease

Description:
Cardiolipin (CL) is an important component of the inner mitochondrial membrane where it constitutes about 20% of the total lipid composition. It is essential for the optimal function of numerous enzymes that are involved in mitochondrial energy metabolism. (Wikipedia) Cardiolipin biosynthesis occurs mainly in the mitochondria, but there also exists an alternative synthesis route for CDP-diacylglycerol that takes place in the endoplasmic reticulum. This second route may supplement this pathway. All membrane-localized enzymes are coloured dark green in the image. First, dihydroxyacetone phosphate (or glycerone phosphate) from glycolysis is used by the cytosolic enzyme glycerol-3-phosphate dehydrogenase [NAD(+)] to synthesize sn-glycerol 3-phosphate. Second, the mitochondrial outer membrane enzyme glycerol-3-phosphate acyltransferase esterifies an acyl-group to the sn-1 position of sn-glycerol 3-phosphate to form 1-acyl-sn-glycerol 3-phosphate (lysophosphatidic acid or LPA). Third, the enzyme 1-acyl-sn-glycerol-3-phosphate acyltransferase converts LPA into phosphatidic acid (PA or 1,2-diacyl-sn-glycerol 3-phosphate) by esterifying an acyl-group to the sn-2 position of the glycerol backbone. PA is then transferred to the inner mitochondrial membrane to continue cardiolipin synthesis. Fourth, magnesium-dependent phosphatidate cytidylyltransferase catalyzes the conversion of PA into CDP-diacylglycerol. Fifth, CDP-diacylglycerol--glycerol-3-phosphate 3-phosphatidyltransferase synthesizes phosphatidylglycerophosphate (PGP). Sixth, phosphatidylglycerophosphatase and protein-tyrosine phosphatase dephosphorylates PGP to form phosphatidylglycerol (PG). Last, cardiolipin synthase catalyzes the synthesis of cardiolipin by transferring a phosphatidyl group from a second CDP-diacylglycerol to PG. It requires a divalent metal cation cofactor. Newly synthesized cardiolipins undergo remodeling, a process carried out by the enzyme tafazzin. A mutated tafazzin gene disrupts this post-synthetic remodeling and causes Barth syndrome (BTHS), an X-linked human disease (PMID: 16973164). BTHS patients seem to lack acyl specificity and consequently, many potential cardiolipin species can exist (PMID: 16226238).

Reactions:
1. NADH + Dihydroxyacetone phosphate + Hydrogen Ion => NAD + Glycerol 3-phosphate; catalyst: Glycerol-3-phosphate dehydrogenase [NAD(+)], cytoplasmic (GPD1)
2. Isotridecanoyl-CoA + Glycerol 3-phosphate => Coenzyme A + LPA(i-13:0/0:0); catalyst: Glycerol-3-phosphate acyltransferase 1, mitochondrial (GPAM)
3. Anteisoheptadecanoyl-CoA + LPA(i-13:0/0:0) => Coenzyme A + PA(i-13:0/a-17:0); catalyst: 1-acyl-sn-glycerol-3-phosphate acyltransferase epsilon (AGPAT5)
4. Cytidine triphosphate + PA(i-13:0/a-17:0) => CDP-DG(i-13:0/a-17:0) + Pyrophosphate; catalyst: Phosphatidate cytidylyltransferase 2 (CDS2); EC 2.7.7.41
5. CDP-DG(i-13:0/a-17:0) + Glycerol 3-phosphate => Cytidine monophosphate + PGP(i-13:0/a-17:0); catalyst: CDP-diacylglycerol--glycerol-3-phosphate 3-phosphatidyltransferase, mitochondrial (PGS1); EC 2.7.8.5
6. Water + PGP(i-13:0/a-17:0) => PG(i-13:0/a-17:0) + Phosphate; catalyst: Phosphatidylglycerophosphatase and protein-tyrosine phosphatase 1 (PTPMT1)
7. CDP-DG(i-13:0/i-20:0) + PG(i-13:0/a-17:0) => Cytidine monophosphate + CL(i-13:0/a-17:0/i-13:0/i-20:0); catalyst: Cardiolipin synthase (CRLS1)

Linked pathways:
Glycolysis via Dihydroxyacetone phosphate

Proteins:
Phosphatidate cytidylyltransferase 2 (CDS2, O95674); Cardiolipin synthase (CRLS1, Q9UJA2); CDP-diacylglycerol--glycerol-3-phosphate 3-phosphatidyltransferase, mitochondrial (PGS1, Q32NB8); Glycerol-3-phosphate acyltransferase 1, mitochondrial (GPAM, Q9HCL2); Glycerol-3-phosphate dehydrogenase [NAD(+)], cytoplasmic (GPD1, P21695); Phosphatidylglycerophosphatase and protein-tyrosine phosphatase 1 (PTPMT1, Q8WUK0); 1-acyl-sn-glycerol-3-phosphate acyltransferase epsilon (AGPAT5, Q9NUQ2)

Metabolites:
Anteisoheptadecanoyl-CoA; CDP-DG(i-13:0/a-17:0); CDP-DG(i-13:0/i-20:0); CL(i-13:0/a-17:0/i-13:0/i-20:0); Coenzyme A; Cytidine monophosphate; Cytidine triphosphate; Dihydroxyacetone phosphate; Glycerol 3-phosphate; Hydrogen Ion; Isotridecanoyl-CoA; LPA(i-13:0/0:0); NAD; NADH; PA(i-13:0/a-17:0); PG(i-13:0/a-17:0); PGP(i-13:0/a-17:0); Phosphate; Pyrophosphate; Water

References:
PMID 16678169, PMID 21173190, PMID 22409430, PMID 18238778, PMID 16460752, PMID 24549054, PMID 7772607, PMID 14702039, PMID 17974005